# Tyrosine Biosynthesis (PW300313)

Organism: Actinobacillus pleuropneumoniae serovar 3 str. JL03
Category: Metabolic
Propagated by homology from PW000806

## Description
Tyrosine is one of the amino acid used in protein synthesis. The tyrosine biosynthesis pathways is connected with the chorismate biosynthesis pathway. Chorismate biosynthesis produce the chorismate, which can further be converted to prephenate by T-protein. Combined with cofactor, NAD, prephenate has been further converted to 4-Hydroxyphenylpyruvic acid by T-protein with generated NADH and carbon dioxide. Tyrosine aminotransferase catalyzes 4-Hydroxyphenylpyruvic acid to tyrosine, and also converts glutamic acid to oxoglutaric acid. Tyrosine will be further catalyzed into various molecules such as 2-iminoacetate, p-Cresol, 5'Deoxyadenosine and L-Methionine; or it will be exported from cell via the lysine exporter.